One subsystem of Model Exported from COBRA Toolbox (emilpaulitz/PCM), a genome-scale metabolic model of an organism or community that the file does not name: 67 reactions and 22 genes.

- Adenosine 5-triphosphate + [FA0705] CoA 2:0 [Acetyl coenzyme A] + Bicarbonate + 0.659072 prot_G00604 + 0.449511 prot_G01335 + 0.209192 prot_G01466 + 0.513437 prot_P56765 -> Adenosine 5-diphosphate + Orthophosphate + H+, proton + [FA0705] CoA 3:1;O2 [Malonyl-Coenzyme A] in the chloroplast. A-CoA carboxylase (EC 6.4.1.2), encoded by ATBla_1_2G37200 and ATBla_1_5G23370 and ATBla_1_5G35700 and AtCg00500.
- [FA0706] 4:1(2E)-acp [But-2-enoyl-(acyl-carrier-protein)] + NADH + H+, proton + 0.44804 prot_standard -> [FA0706] 4:0-acp [Butyryl-(acyl-carrier-protein)] + NAD+ in the chloroplast. enoyl-(acyl carrier protein) reductase (EC 1.3.1.9), no gene assigned.
- [FA0706] 4:0-acp [Butyryl-(acyl-carrier-protein)] + H+, proton + Malonyl-acyl-carrier-protein + 0.021103 prot_G01451 -> holo-[acyl-carrier-protein] + CO2, carbon dioxide + [FA0706] 6:1;O-acp [3-Oxohexanoyl-(acyl-carrier-protein)] in the chloroplast. ketoacyl-(ACP) synthase I (EC 2.3.1.41), encoded by ATBla_1_5G45420.
- [FA0705] CoA 3:1;O2 [Malonyl-Coenzyme A] + holo-[acyl-carrier-protein] + 0.00561551 prot_G00486 -> Malonyl-acyl-carrier-protein + CoA in the chloroplast. malonyl-CoA:[acyl-carrier-protein] S-malonyltransferase (EC 2.3.1.39, 2.3.1.85, 2.3.1.86, 2.3.1.-), encoded by ATBla_1_2G29520.
- [FA0705] CoA 2:0 [Acetyl coenzyme A] + H+, proton + Malonyl-acyl-carrier-protein + 0.352272 prot_G00264 -> [FA0706] 4:0-acp [Acetoacetyl-(acyl-carrier-protein)] + CO2, carbon dioxide + CoA in the chloroplast. ketoacyl-(ACP) synthase III (EC 2.3.1.180), encoded by ATBla_1_1G55350.
- [FA0706] 4:0-acp [Acetoacetyl-(acyl-carrier-protein)] + NADPH + H+, proton + 0.0223866 prot_G00414 -> NADP+ + [FA0706] 4:0;3OH-acp [(3R)-3-Hydroxybutanoyl-(acyl-carrier-protein)] in the chloroplast. 3-oxoacyl-(acyl-carrier-protein) reductase (EC 1.1.1.100), encoded by ATBla_1_1G32610.
- [FA0706] 4:0;3OH-acp [(3R)-3-Hydroxybutanoyl-(acyl-carrier-protein)] + 0.926184 prot_G00540 -> [FA0706] 4:1(2E)-acp [But-2-enoyl-(acyl-carrier-protein)] + H2O, water in the chloroplast. 3-hydroxyacyl-(acyl-carrier-protein) dehydratase (EC 4.2.1.59), encoded by ATBla_1_2G22150.
- H2O, water + [FA0706] 16:0-acp [Hexadecanoyl-[acyl-carrier-protein]] + 1.74689 prot_G00340 -> H+, proton + holo-[acyl-carrier-protein] + [FA0101] FA 16:0 in the chloroplast. acyl-ACP Thioesterase (EC 3.1.2.14), encoded by ATBla_1_1G17380.
- NADH + H+, proton + 0.44804 prot_standard + [FA0706] 6:1(2E)-acp [trans-Hex-2-enoyl-(acyl-carrier-protein)] -> [FA0706] 6:0-acp [Hexanoyl-(acyl-carrier-protein)] + NAD+ in the chloroplast. enoyl-(acyl carrier protein) reductase (EC 1.3.1.9), no gene assigned.
- H+, proton + Malonyl-acyl-carrier-protein + [FA0706] 6:0-acp [Hexanoyl-(acyl-carrier-protein)] + 0.021103 prot_G01451 -> holo-[acyl-carrier-protein] + CO2, carbon dioxide + [FA0706] 8:1;O-acp [3-Oxooctanoyl-(acyl-carrier-protein)] in the chloroplast. ketoacyl-(ACP) synthase I (EC 2.3.1.41), encoded by ATBla_1_5G45420.
- H+, proton + holo-[acyl-carrier-protein] + Dodecanoic acid + 146.683 prot_Q42561 -> H2O, water + [FA0706] 12:0-acp [Lauroyl-(acyl-carrier-protein)] in the chloroplast. dodecanoyl-[acyl-carrier-protein] hydrolase (reversible) (EC 3.1.2.21), encoded by At3g25110.
- H2O, water + [FA0706] 16:0-acp [Hexadecanoyl-[acyl-carrier-protein]] + 1.56396 prot_G00931 -> H+, proton + holo-[acyl-carrier-protein] + [FA0101] FA 16:0 in the chloroplast. acyl-ACP Thioesterase (EC 3.1.2.14), encoded by ATBla_1_3G34200.
- NADH + H+, proton + 0.44804 prot_standard + [FA0706] 8:1(2E)-acp [trans-Oct-2-enoyl-(acyl-carrier-protein)] -> [FA0706] 8:0-acp [Octanoyl-(acyl-carrier-protein)] + NAD+ in the chloroplast. enoyl-(acyl carrier protein) reductase (EC 1.3.1.9), no gene assigned.
- H+, proton + Malonyl-acyl-carrier-protein + [FA0706] 8:0-acp [Octanoyl-(acyl-carrier-protein)] + 0.021103 prot_G01451 -> holo-[acyl-carrier-protein] + CO2, carbon dioxide + [FA0706] 10:1;O-acp [3-Oxodecanoyl-(acyl-carrier-protein)] in the chloroplast. ketoacyl-(ACP) synthase I (EC 2.3.1.41), encoded by ATBla_1_5G45420.
- H+, proton + holo-[acyl-carrier-protein] + Dodecanoic acid + 3.57146 prot_Q9SV64 -> H2O, water + [FA0706] 12:0-acp [Lauroyl-(acyl-carrier-protein)] in the chloroplast. dodecanoyl-[acyl-carrier-protein] hydrolase (reversible) (EC 3.1.2.21), encoded by At4g13050.
- H2O, water + [FA0706] 18:0-acp [Stearoyl-(acyl-carrier-protein)] + 1.74689 prot_G00340 -> H+, proton + holo-[acyl-carrier-protein] + [FA0101] FA 18:0 in the chloroplast. acyl-ACP Thioesterase (EC 3.1.2.14), encoded by ATBla_1_1G17380.
- NADH + H+, proton + [FA0706] 10:1(2E)-acp [10:1(2E)-acp [trans-Dec-2-enoyl-(acyl-carrier-protein)]] + 0.44804 prot_standard -> [FA0706] 10:0-acp [Decanoyl-(acyl-carrier-protein)] + NAD+ in the chloroplast. enoyl-(acyl carrier protein) reductase (EC 1.3.1.9), no gene assigned.
- H+, proton + Malonyl-acyl-carrier-protein + [FA0706] 10:0-acp [Decanoyl-(acyl-carrier-protein)] + 0.021103 prot_G01451 -> holo-[acyl-carrier-protein] + CO2, carbon dioxide + [FA0706] 12:1;O-acp [3-Oxododecanoyl-(acyl-carrier-protein)] in the chloroplast. ketoacyl-(ACP) synthase I (EC 2.3.1.41), encoded by ATBla_1_5G45420.
- holo-[acyl-carrier-protein] + Octanoic acid + 0.44804 prot_standard -> H2O, water + [FA0706] 8:0-acp [Octanoyl-(acyl-carrier-protein)] in the chloroplast. octanoyl-[acyl-carrier protein] hydrolase (reversible) (EC 3.1.2.21), no gene assigned.
- H2O, water + [FA0706] 18:0-acp [Stearoyl-(acyl-carrier-protein)] + 1.56396 prot_G00931 -> H+, proton + holo-[acyl-carrier-protein] + [FA0101] FA 18:0 in the chloroplast. acyl-ACP Thioesterase (EC 3.1.2.14), encoded by ATBla_1_3G34200.
- NADH + H+, proton + 0.44804 prot_standard + [FA0706] 12:1(2E)-acp [trans-Dodec-2-enoyl-(acyl-carrier-protein)] -> [FA0706] 12:0-acp [Lauroyl-(acyl-carrier-protein)] + NAD+ in the chloroplast. enoyl-(acyl carrier protein) reductase (EC 1.3.1.9), no gene assigned.
- H+, proton + Malonyl-acyl-carrier-protein + [FA0706] 12:0-acp [Lauroyl-(acyl-carrier-protein)] + 0.021103 prot_G01451 -> holo-[acyl-carrier-protein] + CO2, carbon dioxide + [FA0706] 14:1;O-acp [3-Oxotetradecanoyl-(acyl-carrier-protein)] in the chloroplast. ketoacyl-(ACP) synthase I (EC 2.3.1.41), encoded by ATBla_1_5G45420.
- H+, proton + holo-[acyl-carrier-protein] + Decanoic acid + 0.44804 prot_standard -> H2O, water + [FA0706] 10:0-acp [Decanoyl-(acyl-carrier-protein)] in the chloroplast. decanoyl-[acyl-carrier protein] hydrolase (reversible) (EC 3.1.2.21), no gene assigned.
- H2O, water + [FA0706] 18:1(9Z)-acp [Oleoyl-(acyl-carrier-protein)] + 1.74689 prot_G00340 -> H+, proton + holo-[acyl-carrier-protein] + [FA0101] FA 18:1(9Z) in the chloroplast. acyl-ACP Thioesterase (EC 3.1.2.14), encoded by ATBla_1_1G17380.
- NADH + H+, proton + 0.44804 prot_standard + [FA0706] 14:1(2E)-acp [trans-Tetradec-2-enoyl-(acyl-carrier-protein)] -> [FA0706] 14:0-acp [Tetradecanoyl-(acyl-carrier-protein)] + NAD+ in the chloroplast. enoyl-(acyl carrier protein) reductase (EC 1.3.1.9), no gene assigned.
- H+, proton + Malonyl-acyl-carrier-protein + [FA0706] 14:0-acp [Tetradecanoyl-(acyl-carrier-protein)] + 0.021103 prot_G01451 -> holo-[acyl-carrier-protein] + CO2, carbon dioxide + [FA0706] 16:1;O-acp [3-Oxohexadecanoyl-(acyl-carrier-protein)] in the chloroplast. ketoacyl-(ACP) synthase I (EC 2.3.1.41), encoded by ATBla_1_5G45420.
- NADPH + H+, proton + [FA0706] 16:1;O-acp [3-Oxohexadecanoyl-(acyl-carrier-protein)] + 0.0223866 prot_G00414 -> NADP+ + [FA0706] 16:0;O-acp [(3R)-3-Hydroxypalmitoyl-(acyl-carrier-protein)] in the chloroplast. 3-oxoacyl-(acyl-carrier-protein) reductase (EC 1.1.1.100), encoded by ATBla_1_1G32610.
- [FA0706] 16:0;O-acp [(3R)-3-Hydroxypalmitoyl-(acyl-carrier-protein)] + 0.926184 prot_G00540 -> H2O, water + [FA0706] 16:1(2E)-acp [trans-Hexadec-2-enoyl-(acyl-carrier-protein)] in the chloroplast. 3-hydroxyacyl-(acyl-carrier-protein) dehydratase (EC 4.2.1.59), encoded by ATBla_1_2G22150.
- H2O, water + [FA0706] 18:1(9Z)-acp [Oleoyl-(acyl-carrier-protein)] + 1.56396 prot_G00931 -> H+, proton + holo-[acyl-carrier-protein] + [FA0101] FA 18:1(9Z) in the chloroplast. acyl-ACP Thioesterase (EC 3.1.2.14), encoded by ATBla_1_3G34200.
- NADH + H+, proton + 0.44804 prot_standard + [FA0706] 16:1(2E)-acp [trans-Hexadec-2-enoyl-(acyl-carrier-protein)] -> [FA0706] 16:0-acp [Hexadecanoyl-[acyl-carrier-protein]] + NAD+ in the chloroplast. enoyl-(acyl carrier protein) reductase (EC 1.3.1.9), no gene assigned.
- H+, proton + Malonyl-acyl-carrier-protein + [FA0706] 16:0-acp [Hexadecanoyl-[acyl-carrier-protein]] + 0.44804 prot_standard -> holo-[acyl-carrier-protein] + CO2, carbon dioxide + [FA0706] 18:1;O-acp [3-Oxostearoyl-(acyl-carrier-protein)] in the chloroplast. ketoacyl-(ACP) synthase II (EC 2.3.1.179), no gene assigned.
- NADPH + H+, proton + [FA0706] 18:1;O-acp [3-Oxostearoyl-(acyl-carrier-protein)] + 0.0223866 prot_G00414 -> NADP+ + [FA0706] 18:0;O-acp [(R)-3-Hydroxyoctadecanoyl-(acyl-carrier-protein)] in the chloroplast. 3-oxoacyl-(acyl-carrier-protein) reductase (EC 1.1.1.100), encoded by ATBla_1_1G32610.
- [FA0706] 18:0;O-acp [(R)-3-Hydroxyoctadecanoyl-(acyl-carrier-protein)] + 0.926184 prot_G00540 -> H2O, water + [FA0706] 18:1(2E)-acp [trans-Octadec-2-enoyl-(acyl-carrier-protein)] in the chloroplast. 3-hydroxyacyl-(acyl-carrier-protein) dehydratase (EC 4.2.1.59), encoded by ATBla_1_2G22150.
- H2O, water + [FA0706] 12:0-acp [Lauroyl-(acyl-carrier-protein)] + 0.00288514 prot_Q42561 -> H+, proton + holo-[acyl-carrier-protein] + Dodecanoic acid in the chloroplast. dodecanoyl-[acyl-carrier-protein] hydrolase (EC 3.1.2.21), encoded by At3g25110.
- NADH + H+, proton + 0.44804 prot_standard + [FA0706] 18:1(2E)-acp [trans-Octadec-2-enoyl-(acyl-carrier-protein)] -> [FA0706] 18:0-acp [Stearoyl-(acyl-carrier-protein)] + NAD+ in the chloroplast. enoyl-(acyl carrier protein) reductase (EC 1.3.1.9), no gene assigned.
- O2, oxygen + 2 H+, proton + 2 Reduced ferredoxin + [FA0706] 18:0-acp [Stearoyl-(acyl-carrier-protein)] + 12.5843 prot_G00140 -> 2 H2O, water + 2 Oxidized ferredoxin + [FA0706] 18:1(9Z)-acp [Oleoyl-(acyl-carrier-protein)] in the chloroplast. stearoyl-(acyl-carrier-protein) 9-desaturase (EC 1.14.19.2), encoded by ATBla_1_1G42260.
- H2O, water + [FA0706] 12:0-acp [Lauroyl-(acyl-carrier-protein)] + 0.00298494 prot_Q9SV64 -> H+, proton + holo-[acyl-carrier-protein] + Dodecanoic acid in the chloroplast. dodecanoyl-[acyl-carrier-protein] hydrolase (EC 3.1.2.21), encoded by At4g13050.
- NADPH + H+, proton + [FA0706] 6:1;O-acp [3-Oxohexanoyl-(acyl-carrier-protein)] + 0.0223866 prot_G00414 -> NADP+ + [FA0706] 6:0;O-acp [(R)-3-Hydroxyhexanoyl-(acyl-carrier-protein)] in the chloroplast. 3-oxoacyl-(acyl-carrier-protein) reductase (EC 1.1.1.100), encoded by ATBla_1_1G32610.
- [FA0706] 6:0;O-acp [(R)-3-Hydroxyhexanoyl-(acyl-carrier-protein)] + 0.926184 prot_G00540 -> H2O, water + [FA0706] 6:1(2E)-acp [trans-Hex-2-enoyl-(acyl-carrier-protein)] in the chloroplast. 3-hydroxyacyl-(acyl-carrier-protein) dehydratase (EC 4.2.1.59), encoded by ATBla_1_2G22150.
- H2O, water + [FA0706] 8:0-acp [Octanoyl-(acyl-carrier-protein)] + 0.44804 prot_standard -> holo-[acyl-carrier-protein] + Octanoic acid in the chloroplast. octanoyl-[acyl-carrier protein] hydrolase (EC 3.1.2.21), no gene assigned.
- H2O, water + [FA0706] 10:0-acp [Decanoyl-(acyl-carrier-protein)] + 0.44804 prot_standard -> H+, proton + holo-[acyl-carrier-protein] + Decanoic acid in the chloroplast. decanoyl-[acyl-carrier protein] hydrolase (EC 3.1.2.21), no gene assigned.
- NADPH + H+, proton + [FA0706] 8:1;O-acp [3-Oxooctanoyl-(acyl-carrier-protein)] + 0.0223866 prot_G00414 -> NADP+ + [FA0706] 8:1;O-acp [(3R)-3-Hydroxyoctanoyl-(acyl-carrier-protein)] in the chloroplast. 3-oxoacyl-(acyl-carrier-protein) reductase (EC 1.1.1.100), encoded by ATBla_1_1G32610.
- [FA0706] 8:1;O-acp [(3R)-3-Hydroxyoctanoyl-(acyl-carrier-protein)] + 0.926184 prot_G00540 -> H2O, water + [FA0706] 8:1(2E)-acp [trans-Oct-2-enoyl-(acyl-carrier-protein)] in the chloroplast. 3-hydroxyacyl-(acyl-carrier-protein) dehydratase (EC 4.2.1.59), encoded by ATBla_1_2G22150.
- H2O, water + [FA0706] 14:0-acp [Tetradecanoyl-(acyl-carrier-protein)] + 1.8649 prot_Q42561 -> holo-[acyl-carrier-protein] + Tetradecanoic acid in the chloroplast. tetradecanoyl-[acyl-carrier protein] hydrolase (EC 3.1.2.14), encoded by At3g25110. Imported from aragem model, gpr from Uniprot
- H2O, water + [FA0706] 14:0-acp [Tetradecanoyl-(acyl-carrier-protein)] + 1.92941 prot_Q9SV64 -> holo-[acyl-carrier-protein] + Tetradecanoic acid in the chloroplast. tetradecanoyl-[acyl-carrier protein] hydrolase (EC 3.1.2.14), encoded by At4g13050. Imported from aragem model, gpr from Uniprot
- [FA0706] 8:1;O-acp [(3R)-3-Hydroxyoctanoyl-(acyl-carrier-protein)] + 0.918124 prot_G01295 -> H2O, water + [FA0706] 8:1(2E)-acp [trans-Oct-2-enoyl-(acyl-carrier-protein)] in the chloroplast. 3-hydroxyacyl-(acyl-carrier-protein) dehydratase (EC 4.2.1.59), encoded by ATBla_1_5G18540.
- NADPH + H+, proton + [FA0706] 10:1;O-acp [3-Oxodecanoyl-(acyl-carrier-protein)] + 0.0223866 prot_G00414 -> NADP+ + [FA0706] 10:0;O-acp [(R)-3-Hydroxydecanoyl-(acyl-carrier-protein)] in the chloroplast. 3-oxoacyl-(acyl-carrier-protein) reductase (EC 1.1.1.100), encoded by ATBla_1_1G32610.
- [FA0706] 10:0;O-acp [(R)-3-Hydroxydecanoyl-(acyl-carrier-protein)] + 0.926184 prot_G00540 -> H2O, water + [FA0706] 10:1(2E)-acp [10:1(2E)-acp [trans-Dec-2-enoyl-(acyl-carrier-protein)]] in the chloroplast. 3-hydroxyacyl-(acyl-carrier-protein) dehydratase (EC 4.2.1.59), encoded by ATBla_1_2G22150.
- [FA0706] 10:0;O-acp [(R)-3-Hydroxydecanoyl-(acyl-carrier-protein)] + 0.918124 prot_G01295 -> H2O, water + [FA0706] 10:1(2E)-acp [10:1(2E)-acp [trans-Dec-2-enoyl-(acyl-carrier-protein)]] in the chloroplast. 3-hydroxyacyl-(acyl-carrier-protein) dehydratase (EC 4.2.1.59), encoded by ATBla_1_5G18540.
- NADPH + H+, proton + [FA0706] 12:1;O-acp [3-Oxododecanoyl-(acyl-carrier-protein)] + 0.0223866 prot_G00414 -> NADP+ + [FA0706] 12:0;O-acp [(R)-3-Hydroxydodecanoyl-(acyl-carrier-protein)] in the chloroplast. 3-oxoacyl-(acyl-carrier-protein) reductase (EC 1.1.1.100), encoded by ATBla_1_1G32610.
- [FA0706] 12:0;O-acp [(R)-3-Hydroxydodecanoyl-(acyl-carrier-protein)] + 0.926184 prot_G00540 -> H2O, water + [FA0706] 12:1(2E)-acp [trans-Dodec-2-enoyl-(acyl-carrier-protein)] in the chloroplast. 3-hydroxyacyl-(acyl-carrier-protein) dehydratase (EC 4.2.1.59), encoded by ATBla_1_2G22150.
- [FA0706] 12:0;O-acp [(R)-3-Hydroxydodecanoyl-(acyl-carrier-protein)] + 0.918124 prot_G01295 -> H2O, water + [FA0706] 12:1(2E)-acp [trans-Dodec-2-enoyl-(acyl-carrier-protein)] in the chloroplast. 3-hydroxyacyl-(acyl-carrier-protein) dehydratase (EC 4.2.1.59), encoded by ATBla_1_5G18540.
- NADPH + H+, proton + [FA0706] 14:1;O-acp [3-Oxotetradecanoyl-(acyl-carrier-protein)] + 0.0223866 prot_G00414 -> NADP+ + [FA0706] 14:0;O-acp [(3R)-3-Hydroxytetradecanoyl-(acyl-carrier-protein)] in the chloroplast. 3-oxoacyl-(acyl-carrier-protein) reductase (EC 1.1.1.100), encoded by ATBla_1_1G32610.
- [FA0706] 14:0;O-acp [(3R)-3-Hydroxytetradecanoyl-(acyl-carrier-protein)] + 0.926184 prot_G00540 -> H2O, water + [FA0706] 14:1(2E)-acp [trans-Tetradec-2-enoyl-(acyl-carrier-protein)] in the chloroplast. 3-hydroxyacyl-(acyl-carrier-protein) dehydratase (EC 4.2.1.59), encoded by ATBla_1_2G22150.
- [FA0706] 14:0;O-acp [(3R)-3-Hydroxytetradecanoyl-(acyl-carrier-protein)] + 0.918124 prot_G01295 -> H2O, water + [FA0706] 14:1(2E)-acp [trans-Tetradec-2-enoyl-(acyl-carrier-protein)] in the chloroplast. 3-hydroxyacyl-(acyl-carrier-protein) dehydratase (EC 4.2.1.59), encoded by ATBla_1_5G18540.
- O2, oxygen + 2 H+, proton + 2 Reduced ferredoxin + [FA0706] 18:0-acp [Stearoyl-(acyl-carrier-protein)] + 13.0661 prot_G00415 -> 2 H2O, water + 2 Oxidized ferredoxin + [FA0706] 18:1(9Z)-acp [Oleoyl-(acyl-carrier-protein)] in the chloroplast. stearoyl-(acyl-carrier-protein) 9-desaturase (EC 1.14.19.2), encoded by ATBla_1_2G42920.
- O2, oxygen + 2 H+, proton + 2 Reduced ferredoxin + [FA0706] 18:0-acp [Stearoyl-(acyl-carrier-protein)] + 13.5207 prot_G00843 -> 2 H2O, water + 2 Oxidized ferredoxin + [FA0706] 18:1(9Z)-acp [Oleoyl-(acyl-carrier-protein)] in the chloroplast. stearoyl-(acyl-carrier-protein) 9-desaturase (EC 1.14.19.2), encoded by ATBla_1_3G11680.
- O2, oxygen + 2 H+, proton + 2 Reduced ferredoxin + [FA0706] 18:0-acp [Stearoyl-(acyl-carrier-protein)] + 13.1341 prot_G00680 -> 2 H2O, water + 2 Oxidized ferredoxin + [FA0706] 18:1(9Z)-acp [Oleoyl-(acyl-carrier-protein)] in the chloroplast. stearoyl-(acyl-carrier-protein) 9-desaturase (EC 1.14.19.2), encoded by ATBla_1_3G11690.
- O2, oxygen + 2 H+, proton + 2 Reduced ferredoxin + [FA0706] 18:0-acp [Stearoyl-(acyl-carrier-protein)] + 12.9675 prot_G00688 -> 2 H2O, water + 2 Oxidized ferredoxin + [FA0706] 18:1(9Z)-acp [Oleoyl-(acyl-carrier-protein)] in the chloroplast. stearoyl-(acyl-carrier-protein) 9-desaturase (EC 1.14.19.2), encoded by ATBla_1_3G11700.
- O2, oxygen + 2 H+, proton + 2 Reduced ferredoxin + [FA0706] 18:0-acp [Stearoyl-(acyl-carrier-protein)] + 13.1208 prot_G01527 -> 2 H2O, water + 2 Oxidized ferredoxin + [FA0706] 18:1(9Z)-acp [Oleoyl-(acyl-carrier-protein)] in the chloroplast. stearoyl-(acyl-carrier-protein) 9-desaturase (EC 1.14.19.2), encoded by ATBla_1_5G24050.
- O2, oxygen + 2 H+, proton + 2 Reduced ferredoxin + [FA0706] 18:0-acp [Stearoyl-(acyl-carrier-protein)] + 12.9325 prot_G01392 -> 2 H2O, water + 2 Oxidized ferredoxin + [FA0706] 18:1(9Z)-acp [Oleoyl-(acyl-carrier-protein)] in the chloroplast. stearoyl-(acyl-carrier-protein) 9-desaturase (EC 1.14.19.2), encoded by ATBla_1_5G24060.
- [FA0706] 6:0;O-acp [(R)-3-Hydroxyhexanoyl-(acyl-carrier-protein)] + 0.918124 prot_G01295 -> H2O, water + [FA0706] 6:1(2E)-acp [trans-Hex-2-enoyl-(acyl-carrier-protein)] in the chloroplast. 3-hydroxyacyl-(acyl-carrier-protein) dehydratase (EC 4.2.1.59), encoded by ATBla_1_5G18540.
- [FA0706] 18:0;O-acp [(R)-3-Hydroxyoctadecanoyl-(acyl-carrier-protein)] + 0.918124 prot_G01295 -> H2O, water + [FA0706] 18:1(2E)-acp [trans-Octadec-2-enoyl-(acyl-carrier-protein)] in the chloroplast. 3-hydroxyacyl-(acyl-carrier-protein) dehydratase (EC 4.2.1.59), encoded by ATBla_1_5G18540.
- [FA0706] 16:0;O-acp [(3R)-3-Hydroxypalmitoyl-(acyl-carrier-protein)] + 0.918124 prot_G01295 -> H2O, water + [FA0706] 16:1(2E)-acp [trans-Hexadec-2-enoyl-(acyl-carrier-protein)] in the chloroplast. 3-hydroxyacyl-(acyl-carrier-protein) dehydratase (EC 4.2.1.59), encoded by ATBla_1_5G18540.
- [FA0706] 4:0;3OH-acp [(3R)-3-Hydroxybutanoyl-(acyl-carrier-protein)] + 0.918124 prot_G01295 -> [FA0706] 4:1(2E)-acp [But-2-enoyl-(acyl-carrier-protein)] + H2O, water in the chloroplast. 3-hydroxyacyl-(acyl-carrier-protein) dehydratase (EC 4.2.1.59), encoded by ATBla_1_5G18540.
- Malonyl-acyl-carrier-protein + CoA + 0.00561551 prot_G00486 -> [FA0705] CoA 3:1;O2 [Malonyl-Coenzyme A] + holo-[acyl-carrier-protein] in the chloroplast. malonyl-CoA:[acyl-carrier-protein] S-malonyltransferase (reversible) (EC 2.3.1.39, 2.3.1.85, 2.3.1.86, 2.3.1.-), encoded by ATBla_1_2G29520.
- Adenosine 5-triphosphate + [FA0705] CoA 2:0 [Acetyl coenzyme A] + Bicarbonate + 0.659072 prot_G00604 + 0.449511 prot_G01335 + 0.241417 prot_G01358 + 0.513437 prot_P56765 -> Adenosine 5-diphosphate + Orthophosphate + H+, proton + [FA0705] CoA 3:1;O2 [Malonyl-Coenzyme A] in the chloroplast. A-CoA carboxylase (EC 6.4.1.2), encoded by ATBla_1_2G37200 and ATBla_1_5G24200 and ATBla_1_5G35700 and AtCg00500.

Genes: ATBla_1_2G37200, ATBla_1_5G23370, ATBla_1_5G35700, AtCg00500, ATBla_1_5G24200, ATBla_1_1G17380, ATBla_1_3G34200, ATBla_1_2G22150, ATBla_1_5G18540, ATBla_1_1G32610, ATBla_1_1G55350, ATBla_1_5G45420, ATBla_1_2G29520, At3g25110, At4g13050, ATBla_1_1G42260, ATBla_1_2G42920, ATBla_1_3G11680, ATBla_1_3G11690, ATBla_1_3G11700, ATBla_1_5G24050, ATBla_1_5G24060

Subsystem: fatty acid synthesis